Biosynthesis of amino acids - Yersinia enterocolitica 2516-87
KEGG pathway yet01230
Organism: Yersinia enterocolitica 2516-87 (Prokaryotes > Bacteria > Enterobacteria > Yersinia)
Projected from a reference pathway through KEGG orthologs, so not all of it need apply to this organism.
Class: Pathway map

This map presents a modular architecture of the biosynthesis pathways of twenty amino acids, which may be viewed as consisting of the core part and its extensions. The core part is the KEGG module for conversion of three-carbon compounds from glyceraldehyde-3P to pyruvate, together with the pathways around serine and glycine. This KEGG module is the most conserved one in the KEGG MODULE database and is found in almost all the completely sequenced genomes. The extensions are the pathways containing the reaction modules RM001, RM033, RM032, and RM002 for biosynthesis of branched-chain amino acids (left) and basic amino acids (bottom), and the pathways for biosynthesis of histidine and aromatic amino acids (top right). It is interesting to note that the so-called essential amino acids that cannot be synthesized in human and other organisms generally appear in these extensions. Furthermore, the bottom extension of basic amino acids appears to be most divergent containing multiple pathways for lysine biosynthesis and multiple gene sets for arginine biosynthesis.

Valine/isoleucine biosynthesis, pyruvate => valine / 2-oxobutanoate => isoleucine (module M00019, complete in this genome):
Step 1: Pyruvate => (S)-2-Acetolactate. (S)-2-Acetolactate + CO2 <=> 2 Pyruvate (R00226, EC 2.2.1.6). Catalysed by acetolactate synthase I/II/III large subunit: alsS (CH48_1468), ilvB (CH48_1835), ilvB (CH48_3759), ilvB (CH48_944); acetolactate synthase I/III small subunit: ilvN (CH48_3758), ilvN (CH48_943); acetolactate synthase II small subunit: ilvM (CH48_1836).
Step 2: (S)-2-Acetolactate <=> 3-Hydroxy-3-methyl-2-oxobutanoic acid (R05071, EC 1.1.1.86). Catalysed by ketol-acid reductoisomerase: ilvC (CH48_1844).
Step 3: 3-Hydroxy-3-methyl-2-oxobutanoic acid => (R)-2,3-Dihydroxy-3-methylbutanoate. (R)-2,3-Dihydroxy-3-methylbutanoate + NADP+ <=> 3-Hydroxy-3-methyl-2-oxobutanoic acid + NADPH + H+ (R04440, EC 1.1.1.86). Catalysed by ketol-acid reductoisomerase: ilvC.
* Alternative to steps 2-3: (S)-2-Acetolactate => (R)-2,3-Dihydroxy-3-methylbutanoate. (R)-2,3-Dihydroxy-3-methylbutanoate + NADP+ <=> (S)-2-Acetolactate + NADPH + H+ (R04439, EC 1.1.1.86). Catalysed by ketol-acid reductoisomerase: ilvC.
Step 4: (R)-2,3-Dihydroxy-3-methylbutanoate => 3-Methyl-2-oxobutanoic acid. (R)-2,3-Dihydroxy-3-methylbutanoate <=> 3-Methyl-2-oxobutanoic acid + H2O (R04441, EC 4.2.1.9). Catalysed by dihydroxy-acid dehydratase: ilvD (CH48_1838).
Step 5: 3-Methyl-2-oxobutanoic acid <=> L-Valine. L-Valine + 2-Oxoglutarate <=> 3-Methyl-2-oxobutanoic acid + L-Glutamate (R01214, EC 2.6.1.42). Catalysed by branched-chain amino acid aminotransferase: ilvE (CH48_1837).
Step 6: New starting compound: 2-Oxobutanoate => (S)-2-Aceto-2-hydroxybutanoate. Pyruvate + 2-Oxobutanoate <=> (S)-2-Aceto-2-hydroxybutanoate + CO2 (R08648, EC 2.2.1.6). Catalysed by acetolactate synthase I/II/III large subunit: alsS, ilvB; acetolactate synthase I/III small subunit: ilvN; acetolactate synthase II small subunit: ilvM.
Step 7: (S)-2-Aceto-2-hydroxybutanoate <=> (R)-3-Hydroxy-3-methyl-2-oxopentanoate (R05069, EC 1.1.1.86). Catalysed by ketol-acid reductoisomerase: ilvC.
Step 8: (R)-3-Hydroxy-3-methyl-2-oxopentanoate => (R)-2,3-Dihydroxy-3-methylpentanoate. (R)-2,3-Dihydroxy-3-methylpentanoate + NADP+ <=> (R)-3-Hydroxy-3-methyl-2-oxopentanoate + NADPH + H+ (R05068, EC 1.1.1.86). Catalysed by ketol-acid reductoisomerase: ilvC.
Step 9: (R)-2,3-Dihydroxy-3-methylpentanoate => (S)-3-Methyl-2-oxopentanoic acid. (R)-2,3-Dihydroxy-3-methylpentanoate <=> (S)-3-Methyl-2-oxopentanoic acid + H2O (R05070, EC 4.2.1.9). Catalysed by dihydroxy-acid dehydratase: ilvD.
Step 10: (S)-3-Methyl-2-oxopentanoic acid <=> L-Isoleucine. L-Isoleucine + 2-Oxoglutarate <=> (S)-3-Methyl-2-oxopentanoic acid + L-Glutamate (R02199, EC 2.6.1.42). Catalysed by branched-chain amino acid aminotransferase: ilvE.

Lysine biosynthesis, succinyl-DAP pathway, aspartate => lysine (module M00016, complete in this genome):
Step 1: L-Aspartate => 4-Phospho-L-aspartate. ATP + L-Aspartate <=> ADP + 4-Phospho-L-aspartate (R00480, EC 2.7.2.4). Catalysed by aspartate kinase: CH48_2030; bifunctional aspartokinase / homoserine dehydrogenase 1: CH48_1004; bifunctional aspartokinase / homoserine dehydrogenase 2: CH48_1796.
Step 2: 4-Phospho-L-aspartate => L-Aspartate 4-semialdehyde. L-Aspartate 4-semialdehyde + Orthophosphate + NADP+ <=> 4-Phospho-L-aspartate + NADPH + H+ (R02291, EC 1.2.1.11). Catalysed by aspartate-semialdehyde dehydrogenase: asd (CH48_1469).
Step 3: L-Aspartate 4-semialdehyde => (2S,4S)-4-Hydroxy-2,3,4,5-tetrahydrodipicolinate. L-Aspartate 4-semialdehyde + Pyruvate <=> (2S,4S)-4-Hydroxy-2,3,4,5-tetrahydrodipicolinate + H2O (R10147, EC 4.3.3.7). Catalysed by 4-hydroxy-tetrahydrodipicolinate synthase: dapA (CH48_476).
Step 4: (2S,4S)-4-Hydroxy-2,3,4,5-tetrahydrodipicolinate => 2,3,4,5-Tetrahydrodipicolinate. 2,3,4,5-Tetrahydrodipicolinate + NAD+ + H2O <=> (2S,4S)-4-Hydroxy-2,3,4,5-tetrahydrodipicolinate + NADH + H+ (R04198, EC 1.17.1.8). Catalysed by 4-hydroxy-tetrahydrodipicolinate reductase: dapB (CH48_983). Alternatively: 2,3,4,5-Tetrahydrodipicolinate + NADP+ + H2O <=> (2S,4S)-4-Hydroxy-2,3,4,5-tetrahydrodipicolinate + NADPH + H+ (R04199, EC 1.17.1.8). Catalysed by 4-hydroxy-tetrahydrodipicolinate reductase: dapB.
Step 5: 2,3,4,5-Tetrahydrodipicolinate => N-Succinyl-2-L-amino-6-oxoheptanedioate. Succinyl-CoA + 2,3,4,5-Tetrahydrodipicolinate + H2O <=> CoA + N-Succinyl-2-L-amino-6-oxoheptanedioate (R04365, EC 2.3.1.117). Catalysed by 2,3,4,5-tetrahydropyridine-2,6-dicarboxylate N-succinyltransferase: dapD (CH48_737).
Step 6: N-Succinyl-2-L-amino-6-oxoheptanedioate => N-Succinyl-LL-2,6-diaminoheptanedioate. N-Succinyl-LL-2,6-diaminoheptanedioate + 2-Oxoglutarate <=> N-Succinyl-2-L-amino-6-oxoheptanedioate + L-Glutamate (R04475, EC 2.6.1.17). Catalysed by acetylornithine/N-succinyldiaminopimelate aminotransferase: astC (CH48_1399).
Step 7: N-Succinyl-LL-2,6-diaminoheptanedioate => LL-2,6-Diaminoheptanedioate. N-Succinyl-LL-2,6-diaminoheptanedioate + H2O <=> Succinate + LL-2,6-Diaminoheptanedioate (R02734, EC 3.5.1.18). Catalysed by succinyl-diaminopimelate desuccinylase: dapE (CH48_458).
Step 8: LL-2,6-Diaminoheptanedioate <=> meso-2,6-Diaminoheptanedioate (R02735, EC 5.1.1.7). Catalysed by diaminopimelate epimerase: dapF (CH48_1888).
Step 9: meso-2,6-Diaminoheptanedioate => L-Lysine. meso-2,6-Diaminoheptanedioate <=> L-Lysine + CO2 (R00451, EC 4.1.1.20). Catalysed by diaminopimelate decarboxylase: lysA (CH48_782).

Methionine biosynthesis, aspartate => homoserine => methionine (module M00017, complete in this genome):
Step 1: L-Aspartate => 4-Phospho-L-aspartate. Reaction R00480 (CH48_2030, CH48_1004, CH48_1796), as in step 1 of module M00016.
Step 2: 4-Phospho-L-aspartate => L-Aspartate 4-semialdehyde. Reaction R02291 (asd), as in step 2 of module M00016.
Step 3: L-Aspartate 4-semialdehyde => L-Homoserine. L-Homoserine + NAD+ <=> L-Aspartate 4-semialdehyde + NADH + H+ (R01773, EC 1.1.1.3). Catalysed by bifunctional aspartokinase / homoserine dehydrogenase 1: CH48_1004; bifunctional aspartokinase / homoserine dehydrogenase 2: CH48_1796. Alternatively: L-Homoserine + NADP+ <=> L-Aspartate 4-semialdehyde + NADPH + H+ (R01775, EC 1.1.1.3). Catalysed by bifunctional aspartokinase / homoserine dehydrogenase 1: CH48_1004; bifunctional aspartokinase / homoserine dehydrogenase 2: CH48_1796.
Step 4: L-Homoserine => O-Succinyl-L-homoserine. Succinyl-CoA + L-Homoserine <=> CoA + O-Succinyl-L-homoserine (R01777, EC 2.3.1.46). Catalysed by homoserine O-succinyltransferase/O-acetyltransferase: metA (CH48_2021).
Step 5: O-Succinyl-L-homoserine => L-Cystathionine. O-Succinyl-L-homoserine + L-Cysteine <=> L-Cystathionine + Succinate (R03260, EC 2.5.1.48). Catalysed by cystathionine gamma-synthase: metB (CH48_1795).
Step 6: From the product of step 3: L-Homoserine => O-Phospho-L-homoserine. ATP + L-Homoserine <=> ADP + O-Phospho-L-homoserine (R01771, EC 2.7.1.39). Catalysed by homoserine kinase: thrB (CH48_1003).
Step 7: O-Phospho-L-homoserine => L-Cystathionine. Reaction R13363. No gene is listed for this step.
Step 8: L-Cystathionine => L-Homocysteine. L-Cystathionine + H2O <=> L-Homocysteine + Ammonia + Pyruvate (R01286, EC 4.4.1.13). Catalysed by cysteine-S-conjugate beta-lyase: metC (CH48_2271); cysteine-S-conjugate beta-lyase: CH48_3839.
Step 9: L-Homocysteine => L-Methionine. 5-Methyltetrahydrofolate + L-Homocysteine <=> Tetrahydrofolate + L-Methionine (R00946, EC 2.1.1.13). Catalysed by 5-methyltetrahydrofolate--homocysteine methyltransferase: metH (CH48_2026). Alternatively: 5-Methyltetrahydropteroyltri-L-glutamate + L-Homocysteine <=> Tetrahydropteroyltri-L-glutamate + L-Methionine (R04405, EC 2.1.1.14). Catalysed by 5-methyltetrahydropteroyltriglutamate--homocysteine methyltransferase: metE (CH48_1946).

Histidine biosynthesis, PRPP => histidine (module M00026, complete in this genome):
Step 1: 5-Phospho-alpha-D-ribose 1-diphosphate => 1-(5-Phospho-D-ribosyl)-ATP. 1-(5-Phospho-D-ribosyl)-ATP + Diphosphate <=> ATP + 5-Phospho-alpha-D-ribose 1-diphosphate (R01071, EC 2.4.2.17). Catalysed by ATP phosphoribosyltransferase: hisG (CH48_3114).
Step 2: 1-(5-Phospho-D-ribosyl)-ATP => Phosphoribosyl-AMP. 1-(5-Phospho-D-ribosyl)-ATP + H2O <=> Phosphoribosyl-AMP + Diphosphate (R04035, EC 3.6.1.31). Catalysed by phosphoribosyl-AMP cyclohydrolase / phosphoribosyl-ATP pyrophosphohydrolase: hisE (CH48_3107).
Step 3: Phosphoribosyl-AMP => 5-(5-Phospho-D-ribosylaminoformimino)-1-(5-phosphoribosyl)-imidazole-4-carboxamide. Phosphoribosyl-AMP + H2O <=> 5-(5-Phospho-D-ribosylaminoformimino)-1-(5-phosphoribosyl)-imidazole-4-carboxamide (R04037, EC 3.5.4.19). Catalysed by phosphoribosyl-AMP cyclohydrolase / phosphoribosyl-ATP pyrophosphohydrolase: hisE.
Step 4: 5-(5-Phospho-D-ribosylaminoformimino)-1-(5-phosphoribosyl)-imidazole-4-carboxamide <=> N-(5'-Phospho-D-1'-ribulosylformimino)-5-amino-1-(5''-phospho-D-ribosyl)-4-imidazolecarboxamide (R04640, EC 5.3.1.16). Catalysed by phosphoribosylformimino-5-aminoimidazole carboxamide ribotide isomerase: hisA (CH48_3109).
Step 5: N-(5'-Phospho-D-1'-ribulosylformimino)-5-amino-1-(5''-phospho-D-ribosyl)-4-imidazolecarboxamide => D-erythro-1-(Imidazol-4-yl)glycerol 3-phosphate. N-(5'-Phospho-D-1'-ribulosylformimino)-5-amino-1-(5''-phospho-D-ribosyl)-4-imidazolecarboxamide + L-Glutamine <=> D-erythro-1-(Imidazol-4-yl)glycerol 3-phosphate + 1-(5'-Phosphoribosyl)-5-amino-4-imidazolecarboxamide + L-Glutamate (R04558, EC 4.3.2.10). Catalysed by imidazole glycerol-phosphate synthase subunit HisF: hisF (CH48_3108); imidazole glycerol-phosphate synthase subunit HisH: hisH (CH48_3110).
Step 6: D-erythro-1-(Imidazol-4-yl)glycerol 3-phosphate => 3-(Imidazol-4-yl)-2-oxopropyl phosphate. D-erythro-1-(Imidazol-4-yl)glycerol 3-phosphate <=> 3-(Imidazol-4-yl)-2-oxopropyl phosphate + H2O (R03457, EC 4.2.1.19). Catalysed by imidazoleglycerol-phosphate dehydratase / histidinol-phosphatase: hisB (CH48_3111).
Step 7: 3-(Imidazol-4-yl)-2-oxopropyl phosphate => L-Histidinol phosphate. L-Histidinol phosphate + 2-Oxoglutarate <=> 3-(Imidazol-4-yl)-2-oxopropyl phosphate + L-Glutamate (R03243, EC 2.6.1.9). Catalysed by histidinol-phosphate aminotransferase: CH48_2509, hisC (CH48_3112).
Step 8: L-Histidinol phosphate => L-Histidinol. L-Histidinol phosphate + H2O <=> L-Histidinol + Orthophosphate (R03013, EC 3.1.3.15). Catalysed by imidazoleglycerol-phosphate dehydratase / histidinol-phosphatase: hisB.
Step 9: L-Histidinol => L-Histidinal. L-Histidinol + NAD+ <=> L-Histidinal + NADH + H+ (R03012, EC 1.1.1.23). Catalysed by histidinol dehydrogenase: hisD (CH48_3113).
Step 10: L-Histidinal => L-Histidine. L-Histidinal + H2O + NAD+ <=> L-Histidine + NADH + H+ (R01163, EC 1.1.1.23). Catalysed by histidinol dehydrogenase: hisD.

Shikimate pathway, phosphoenolpyruvate + erythrose-4P => chorismate (module M00022, complete in this genome):
Step 1: Phosphoenolpyruvate + D-Erythrose 4-phosphate => 2-Dehydro-3-deoxy-D-arabino-heptonate 7-phosphate. Phosphoenolpyruvate + D-Erythrose 4-phosphate + H2O <=> 2-Dehydro-3-deoxy-D-arabino-heptonate 7-phosphate + Orthophosphate (R01826, EC 2.5.1.54). Catalysed by 3-deoxy-7-phosphoheptulonate synthase: CH48_2561, CH48_2906, CH48_3642.
Step 2: 2-Dehydro-3-deoxy-D-arabino-heptonate 7-phosphate => 3-Dehydroquinate. 2-Dehydro-3-deoxy-D-arabino-heptonate 7-phosphate <=> 3-Dehydroquinate + Orthophosphate (R03083, EC 4.2.3.4). Catalysed by 3-dehydroquinate synthase: aroB (CH48_1417).
Step 3: 3-Dehydroquinate => 3-Dehydroshikimate. 3-Dehydroquinate <=> 3-Dehydroshikimate + H2O (R03084, EC 4.2.1.10). Catalysed by 3-dehydroquinate dehydratase II: aroQ (CH48_2086).
Step 4: 3-Dehydroshikimate => Shikimate. Shikimate + NADP+ <=> 3-Dehydroshikimate + NADPH + H+ (R02413, EC 1.1.1.25). Catalysed by shikimate dehydrogenase: aroE (CH48_1324), CH48_4132.
Step 5: Shikimate => Shikimate 3-phosphate. ATP + Shikimate <=> ADP + Shikimate 3-phosphate (R02412, EC 2.7.1.71). Catalysed by shikimate kinase: aroK (CH48_1418), aroL (CH48_2649).
Step 6: Shikimate 3-phosphate => 5-O-(1-Carboxyvinyl)-3-phosphoshikimate. Phosphoenolpyruvate + Shikimate 3-phosphate <=> Orthophosphate + 5-O-(1-Carboxyvinyl)-3-phosphoshikimate (R03460, EC 2.5.1.19). Catalysed by 3-phosphoshikimate 1-carboxyvinyltransferase: aroA (CH48_115).
Step 7: 5-O-(1-Carboxyvinyl)-3-phosphoshikimate => Chorismate. 5-O-(1-Carboxyvinyl)-3-phosphoshikimate <=> Chorismate + Orthophosphate (R01714, EC 4.2.3.5). Catalysed by chorismate synthase: aroC (CH48_373).

Tryptophan biosynthesis, chorismate => tryptophan (module M00023, complete in this genome):
Step 1: Chorismate => Anthranilate. Chorismate + Ammonia <=> Anthranilate + Pyruvate + H2O (R00985, EC 4.1.3.27). Catalysed by anthranilate synthase component I: trpE (CH48_3904); anthranilate synthase component II: trpG (CH48_3905). Alternatively: Chorismate + L-Glutamine <=> Anthranilate + Pyruvate + L-Glutamate (R00986, EC 4.1.3.27). Catalysed by anthranilate synthase component I: trpE; anthranilate synthase component II: trpG.
Step 2: Anthranilate => N-(5-Phospho-D-ribosyl)anthranilate. N-(5-Phospho-D-ribosyl)anthranilate + Diphosphate <=> Anthranilate + 5-Phospho-alpha-D-ribose 1-diphosphate (R01073, EC 2.4.2.18). Catalysed by anthranilate phosphoribosyltransferase: trpD (CH48_3906).
Step 3: N-(5-Phospho-D-ribosyl)anthranilate <=> 1-(2-Carboxyphenylamino)-1-deoxy-D-ribulose 5-phosphate (R03509, EC 5.3.1.24). Catalysed by indole-3-glycerol phosphate synthase / phosphoribosylanthranilate isomerase: CH48_3907.
Step 4: 1-(2-Carboxyphenylamino)-1-deoxy-D-ribulose 5-phosphate => Indoleglycerol phosphate. 1-(2-Carboxyphenylamino)-1-deoxy-D-ribulose 5-phosphate <=> Indoleglycerol phosphate + CO2 + H2O (R03508, EC 4.1.1.48). Catalysed by indole-3-glycerol phosphate synthase / phosphoribosylanthranilate isomerase: CH48_3907.
Step 5: Indoleglycerol phosphate => L-Tryptophan. L-Serine + Indoleglycerol phosphate <=> L-Tryptophan + D-Glyceraldehyde 3-phosphate + H2O (R02722, EC 4.2.1.20). Catalysed by tryptophan synthase alpha chain: trpA (CH48_3909); tryptophan synthase beta chain: trpB (CH48_3908).

Glycolysis, core module involving three-carbon compounds (module M00002, complete in this genome):
Step 1: Glycerone phosphate <=> D-Glyceraldehyde 3-phosphate. D-Glyceraldehyde 3-phosphate <=> Glycerone phosphate (R01015, EC 5.3.1.1). Catalysed by triosephosphate isomerase (TIM): tpiA (CH48_1775).
Step 2: D-Glyceraldehyde 3-phosphate <=> 3-Phospho-D-glyceroyl phosphate. D-Glyceraldehyde 3-phosphate + Orthophosphate + NAD+ <=> 3-Phospho-D-glyceroyl phosphate + NADH + H+ (R01061, EC 1.2.1.12). Catalysed by glyceraldehyde 3-phosphate dehydrogenase (phosphorylating): gap (CH48_3955).
Step 3: 3-Phospho-D-glyceroyl phosphate <=> 3-Phospho-D-glycerate. ATP + 3-Phospho-D-glycerate <=> ADP + 3-Phospho-D-glyceroyl phosphate (R01512, EC 2.7.2.3). Catalysed by phosphoglycerate kinase: CH48_2443.
Step 4: 3-Phospho-D-glycerate <=> 2-Phospho-D-glycerate. 2-Phospho-D-glycerate <=> 3-Phospho-D-glycerate (R01518, EC 5.4.2.11, 5.4.2.12). Catalysed by 2,3-bisphosphoglycerate-dependent phosphoglycerate mutase: gpmA (CH48_2907); 2,3-bisphosphoglycerate-independent phosphoglycerate mutase: gpmI (CH48_1760); 2,3-bisphosphoglycerate-dependent phosphoglycerate mutase: CH48_1007.
Step 5: 2-Phospho-D-glycerate <=> Phosphoenolpyruvate. 2-Phospho-D-glycerate <=> Phosphoenolpyruvate + H2O (R00658, EC 4.2.1.11). Catalysed by enolase 1/2/3: eno (CH48_858).
Step 6: Phosphoenolpyruvate => Pyruvate. ATP + Pyruvate <=> ADP + Phosphoenolpyruvate (R00200, EC 2.7.1.40). Catalysed by pyruvate kinase: pyk (CH48_3536), pyk (CH48_3658).

Ornithine biosynthesis, glutamate => ornithine (module M00028, complete in this genome):
Step 1: L-Glutamate => N-Acetyl-L-glutamate. Acetyl-CoA + L-Glutamate <=> CoA + N-Acetyl-L-glutamate (R00259, EC 2.3.1.1). Catalysed by amino-acid N-acetyltransferase: argA (CH48_760).
Step 2: N-Acetyl-L-glutamate => N-Acetyl-L-glutamate 5-phosphate. ATP + N-Acetyl-L-glutamate <=> ADP + N-Acetyl-L-glutamate 5-phosphate (R02649, EC 2.7.2.8). Catalysed by acetylglutamate kinase: argB (CH48_1801).
Step 3: N-Acetyl-L-glutamate 5-phosphate => N-Acetyl-L-glutamate 5-semialdehyde. N-Acetyl-L-glutamate 5-semialdehyde + Orthophosphate + NADP+ <=> N-Acetyl-L-glutamate 5-phosphate + NADPH + H+ (R03443, EC 1.2.1.38). Catalysed by N-acetyl-gamma-glutamyl-phosphate reductase: argC (CH48_1800).
Step 4: N-Acetyl-L-glutamate 5-semialdehyde => N-Acetylornithine. N-Acetylornithine + 2-Oxoglutarate <=> N-Acetyl-L-glutamate 5-semialdehyde + L-Glutamate (R02283, EC 2.6.1.11). Catalysed by acetylornithine/N-succinyldiaminopimelate aminotransferase: astC.
Step 5: N-Acetylornithine => L-Ornithine. N-Acetylornithine + H2O <=> Acetate + L-Ornithine (R00669, EC 3.5.1.16). Catalysed by acetylornithine deacetylase: argE (CH48_1799).

Pentose phosphate pathway, non-oxidative phase, fructose-6P => ribose-5P (module M00007, complete in this genome):
Step 1: D-Fructose 6-phosphate + D-Glyceraldehyde 3-phosphate <=> D-Erythrose 4-phosphate + D-Xylulose 5-phosphate (R01067, EC 2.2.1.1). Catalysed by transketolase: tkt (CH48_2441).
Step 2: D-Erythrose 4-phosphate + D-Fructose 6-phosphate <=> Sedoheptulose 7-phosphate + D-Glyceraldehyde 3-phosphate. Sedoheptulose 7-phosphate + D-Glyceraldehyde 3-phosphate <=> D-Erythrose 4-phosphate + D-Fructose 6-phosphate (R08575, EC 2.2.1.2). Catalysed by transaldolase: tal (CH48_999).
Step 3: Sedoheptulose 7-phosphate + D-Glyceraldehyde 3-phosphate <=> D-Ribose 5-phosphate + D-Xylulose 5-phosphate (R01641, EC 2.2.1.1). Catalysed by transketolase: tkt.
Step 4: D-Xylulose 5-phosphate <=> D-Ribulose 5-phosphate. D-Ribulose 5-phosphate <=> D-Xylulose 5-phosphate (R01529, EC 5.1.3.1). Catalysed by ribulose-phosphate 3-epimerase: rpe (CH48_1414).
Step 5: D-Ribulose 5-phosphate <=> D-Ribose 5-phosphate. D-Ribose 5-phosphate <=> D-Ribulose 5-phosphate (R01056, EC 5.3.1.6). Catalysed by ribose 5-phosphate isomerase A: rpiA (CH48_2452).

Serine biosynthesis, glycerate-3P => serine (module M00020, complete in this genome):
Step 1: 3-Phospho-D-glycerate <=> 3-Phosphonooxypyruvate. 3-Phospho-D-glycerate + NAD+ <=> 3-Phosphonooxypyruvate + NADH + H+ (R01513, EC 1.1.1.95). Catalysed by D-3-phosphoglycerate dehydrogenase / 2-oxoglutarate reductase: serA (CH48_2453).
Step 2: 3-Phosphonooxypyruvate <=> O-Phospho-L-serine. O-Phospho-L-serine + 2-Oxoglutarate <=> 3-Phosphonooxypyruvate + L-Glutamate (R04173, EC 2.6.1.52). Catalysed by phosphoserine aminotransferase: serC (CH48_116).
Step 3: O-Phospho-L-serine => L-Serine. O-Phospho-L-serine + H2O <=> L-Serine + Orthophosphate (R00582, EC 3.1.3.3). Catalysed by phosphoserine phosphatase: serB (CH48_1022).

Phenylalanine biosynthesis, chorismate => phenylpyruvate => phenylalanine (module M00024, complete in this genome):
Step 1: Chorismate <=> Prephenate (R01715, EC 5.4.99.5). Catalysed by chorismate mutase / prephenate dehydratase: CH48_2563; chorismate mutase / prephenate dehydrogenase: tyrA (CH48_2562).
Step 2: Prephenate => Phenylpyruvate. Prephenate <=> Phenylpyruvate + H2O + CO2 (R01373, EC 4.2.1.51). Catalysed by chorismate mutase / prephenate dehydratase: CH48_2563.
Step 3: Phenylpyruvate => L-Phenylalanine. L-Phenylalanine + 2-Oxoglutarate <=> Phenylpyruvate + L-Glutamate (R00694, EC 2.6.1.1, 2.6.1.57, 2.6.1.9). Catalysed by aspartate aminotransferase: aspC (CH48_92); histidinol-phosphate aminotransferase: CH48_2509, hisC; aromatic-amino-acid transaminase: tyrB (CH48_2054).

Tyrosine biosynthesis, chorismate => HPP => tyrosine (module M00025, complete in this genome):
Step 1: Chorismate => Prephenate. Reaction R01715 (CH48_2563, tyrA), as in step 1 of module M00024.
Step 2: Prephenate => 3-(4-Hydroxyphenyl)pyruvate. Prephenate + NAD+ <=> 3-(4-Hydroxyphenyl)pyruvate + CO2 + NADH + H+ (R01728, EC 1.3.1.12). Catalysed by chorismate mutase / prephenate dehydrogenase: tyrA.
Step 3: 3-(4-Hydroxyphenyl)pyruvate => L-Tyrosine. L-Tyrosine + 2-Oxoglutarate <=> 3-(4-Hydroxyphenyl)pyruvate + L-Glutamate (R00734, EC 2.6.1.1, 2.6.1.57, 2.6.1.9). Catalysed by aspartate aminotransferase: aspC; histidinol-phosphate aminotransferase: CH48_2509, hisC; aromatic-amino-acid transaminase: tyrB.

Citrate cycle, first carbon oxidation, oxaloacetate => 2-oxoglutarate (module M00010, complete in this genome):
Step 1: Oxaloacetate + Acetyl-CoA => Citrate. Citrate + CoA <=> Acetyl-CoA + H2O + Oxaloacetate (R00351, EC 2.3.3.1). Catalysed by citrate synthase: gltA (CH48_2877).
Step 2: Citrate => Isocitrate. Citrate <=> cis-Aconitate + H2O (R01325, EC 4.2.1.3). Catalysed by aconitate hydratase: acnA (CH48_3892); aconitate hydratase 2 / 2-methylisocitrate dehydratase: acnB (CH48_902). Then: Isocitrate <=> cis-Aconitate + H2O (R01900, EC 4.2.1.3). Catalysed by aconitate hydratase: acnA; aconitate hydratase 2 / 2-methylisocitrate dehydratase: acnB. Alternatively: Citrate <=> Isocitrate (R01324, EC 4.2.1.3). Catalysed by aconitate hydratase: acnA; aconitate hydratase 2 / 2-methylisocitrate dehydratase: acnB.
Step 3: Isocitrate => 2-Oxoglutarate. Isocitrate + NADP+ <=> Oxalosuccinate + NADPH + H+ (R01899, EC 1.1.1.42). Catalysed by isocitrate dehydrogenase: icd (CH48_4106). Then: Oxalosuccinate <=> 2-Oxoglutarate + CO2 (R00268, EC 1.1.1.42). Catalysed by isocitrate dehydrogenase: icd. Alternatively: Isocitrate + NADP+ <=> 2-Oxoglutarate + CO2 + NADPH + H+ (R00267, EC 1.1.1.42). Catalysed by isocitrate dehydrogenase: icd.

Proline biosynthesis, glutamate => proline (module M00015, complete in this genome):
Step 1: L-Glutamate => L-Glutamyl 5-phosphate. ATP + L-Glutamate <=> ADP + L-Glutamyl 5-phosphate (R00239, EC 2.7.2.11). Catalysed by glutamate 5-kinase: proB (CH48_2635).
Step 2: L-Glutamyl 5-phosphate => L-Glutamate 5-semialdehyde. L-Glutamate 5-semialdehyde + Orthophosphate + NADP+ <=> L-Glutamyl 5-phosphate + NADPH + H+ (R03313, EC 1.2.1.41). Catalysed by glutamate-5-semialdehyde dehydrogenase: proA (CH48_2636).
Step 3: L-Glutamate 5-semialdehyde => (S)-1-Pyrroline-5-carboxylate. L-Glutamate 5-semialdehyde <=> (S)-1-Pyrroline-5-carboxylate + H2O (R03314). Non-enzymatic.
Step 4: (S)-1-Pyrroline-5-carboxylate => L-Proline. L-Proline + NADP+ <=> (S)-1-Pyrroline-5-carboxylate + NADPH + H+ (R01251, EC 1.5.1.2). Catalysed by pyrroline-5-carboxylate reductase: proC (CH48_2421).

Arginine biosynthesis, ornithine => arginine (module M00844, complete in this genome):
Step 1: Carbamoyl phosphate + L-Ornithine => L-Citrulline. Carbamoyl phosphate + L-Ornithine <=> Orthophosphate + L-Citrulline (R01398, EC 2.1.3.3). Catalysed by ornithine carbamoyltransferase: argF (CH48_1104).
Step 2: L-Citrulline + L-Aspartate => N-(L-Arginino)succinate. ATP + L-Citrulline + L-Aspartate <=> AMP + Diphosphate + N-(L-Arginino)succinate (R01954, EC 6.3.4.5). Catalysed by argininosuccinate synthase: argG (CH48_3205).
Step 3: N-(L-Arginino)succinate => L-Arginine + Fumarate. N-(L-Arginino)succinate <=> Fumarate + L-Arginine (R01086, EC 4.3.2.1). Catalysed by argininosuccinate lyase: argH (CH48_1802).

Cysteine biosynthesis, serine => cysteine (module M00021, complete in this genome):
Step 1: L-Serine => O-Acetyl-L-serine. L-Serine + Acetyl-CoA <=> O-Acetyl-L-serine + CoA (R00586, EC 2.3.1.30). Catalysed by serine O-acetyltransferase: cysE (CH48_1765).
Step 2: O-Acetyl-L-serine + Hydrogen sulfide => L-Cysteine. O-Acetyl-L-serine + Hydrogen sulfide <=> L-Cysteine + Acetate (R00897, EC 2.5.1.47). Catalysed by cysteine synthase: CH48_2712, cysK (CH48_415).

Cysteine biosynthesis, homocysteine + serine => cysteine (module M00338, complete in this genome):
Step 1: L-Serine + L-Homocysteine => L-Cystathionine. L-Serine + L-Homocysteine <=> L-Cystathionine + H2O (R01290, EC 4.2.1.22). Catalysed by cystathionine beta-synthase: CH48_177.
Step 2: L-Cystathionine => L-Cysteine. L-Cystathionine + H2O <=> L-Cysteine + Ammonia + 2-Oxobutanoate (R01001, EC 4.4.1.1). Catalysed by cystathionine gamma-lyase: CH48_178.

Cysteine biosynthesis, methionine => cysteine (module M00609, partly present):
Step 1: L-Methionine => S-Adenosyl-L-methionine. Orthophosphate + Diphosphate + S-Adenosyl-L-methionine <=> ATP + L-Methionine + H2O (R00177, EC 2.5.1.6). Catalysed by S-adenosylmethionine synthetase: metK (CH48_2435).
Step 2: S-Adenosyl-L-methionine => S-Adenosyl-L-homocysteine. Reaction R10404. No gene is listed for this step.
Step 3: S-Adenosyl-L-homocysteine => S-Ribosyl-L-homocysteine. S-Adenosyl-L-homocysteine + H2O <=> S-Ribosyl-L-homocysteine + Adenine (R00194, EC 3.2.2.9). Catalysed by adenosylhomocysteine nucleosidase: mtnN (CH48_867).
Step 4: S-Ribosyl-L-homocysteine => L-Homocysteine. S-Ribosyl-L-homocysteine <=> (S)-4,5-Dihydroxypentane-2,3-dione + L-Homocysteine (R01291, EC 4.4.1.21). Catalysed by S-ribosylhomocysteine lyase: luxS (CH48_2549).
Step 5: L-Homocysteine => L-Cystathionine. Reaction R10305. No gene is listed for this step.
Step 6: L-Cystathionine => L-Cysteine. Reaction R01001 (CH48_178), as in step 2 of module M00338.

Isoleucine biosynthesis, pyruvate => 2-oxobutanoate (module M00535, partly present):
Step 1: Pyruvate => (R)-2-Methylmalate. Reaction R07399. No gene is listed for this step.
Step 2: (R)-2-Methylmalate => 2-Methylmaleate. (R)-2-Methylmalate <=> 2-Methylmaleate + H2O (R03896, EC 4.2.1.35). Catalysed by 3-isopropylmalate/(R)-2-methylmalate dehydratase large subunit: leuC (CH48_950); 3-isopropylmalate/(R)-2-methylmalate dehydratase small subunit: leuD (CH48_951).
Step 3: 2-Methylmaleate => D-erythro-3-Methylmalate. 2-Methylmaleate + H2O <=> D-erythro-3-Methylmalate (R03898, EC 4.2.1.35). Catalysed by 3-isopropylmalate/(R)-2-methylmalate dehydratase large subunit: leuC; 3-isopropylmalate/(R)-2-methylmalate dehydratase small subunit: leuD.
Step 4: D-erythro-3-Methylmalate => 2-Oxobutanoate. 2-Oxobutanoate + CO2 + NADH + H+ <=> D-erythro-3-Methylmalate + NAD+ (R00994, EC 1.1.1.85). Catalysed by 3-isopropylmalate dehydrogenase: leuB (CH48_949).

Formaldehyde assimilation, ribulose monophosphate pathway (module M00345, partly present):
Step 1: D-Ribulose 5-phosphate + Formaldehyde <=> D-arabino-Hex-3-ulose 6-phosphate. Reaction R05338. No gene is listed for this step.
Step 2: D-arabino-Hex-3-ulose 6-phosphate <=> D-Fructose 6-phosphate. Reaction R05339. No gene is listed for this step.
Step 3: D-Fructose 6-phosphate <=> D-Fructose 1,6-bisphosphate. ATP + D-Fructose 6-phosphate <=> ADP + D-Fructose 1,6-bisphosphate (R00756, EC 2.7.1.11). Catalysed by 6-phosphofructokinase 1: pfkA (CH48_1772).
Step 4: D-Fructose 1,6-bisphosphate <=> D-Glyceraldehyde 3-phosphate. D-Fructose 1,6-bisphosphate <=> Glycerone phosphate + D-Glyceraldehyde 3-phosphate (R01068, EC 4.1.2.13). Catalysed by fructose-bisphosphate aldolase, class II: fbaA (CH48_2444).

Further reactions:
* N-Acetyl-L-citrulline => L-Citrulline. N-Acetyl-L-citrulline + H2O <=> Acetate + L-Citrulline (R09107, EC 3.5.1.16). Catalysed by acetylornithine deacetylase: argE.
* L-Threonine => 2-Oxobutanoate. L-Threonine <=> 2-Oxobutanoate + Ammonia (R00996, EC 4.3.1.19). Catalysed by threonine dehydratase: ilvA (CH48_1254), CH48_1629, ilvA (CH48_1839).
* O-Phospho-L-homoserine => L-Threonine. O-Phospho-L-homoserine + H2O <=> L-Threonine + Orthophosphate (R01466, EC 4.2.3.1). Catalysed by threonine synthase: thrC (CH48_1002).
* Prephenate => L-Arogenate. Oxaloacetate + L-Arogenate <=> L-Aspartate + Prephenate (R01731, EC 2.6.1.57). Catalysed by aromatic-amino-acid transaminase: tyrB.
* L-Arogenate => L-Phenylalanine. L-Arogenate <=> L-Phenylalanine + H2O + CO2 (R00691, EC 4.2.1.51). Catalysed by chorismate mutase / prephenate dehydratase: CH48_2563.
* D-Ribose 5-phosphate => 5-Phospho-alpha-D-ribose 1-diphosphate. ATP + D-Ribose 5-phosphate <=> AMP + 5-Phospho-alpha-D-ribose 1-diphosphate (R01049, EC 2.7.6.1). Catalysed by ribose-phosphate pyrophosphokinase: prs (CH48_3447).
* 3-Methyl-2-oxobutanoic acid => alpha-Isopropylmalate. alpha-Isopropylmalate + CoA <=> Acetyl-CoA + 3-Methyl-2-oxobutanoic acid + H2O (R01213, EC 2.3.3.13). Catalysed by 2-isopropylmalate synthase: leuA (CH48_948).
* alpha-Isopropylmalate => (2R,3S)-3-Isopropylmalate. (2R,3S)-3-Isopropylmalate <=> alpha-Isopropylmalate (R10170, EC 4.2.1.33). Catalysed by 3-isopropylmalate/(R)-2-methylmalate dehydratase large subunit: leuC; 3-isopropylmalate/(R)-2-methylmalate dehydratase small subunit: leuD.
* (2R,3S)-3-Isopropylmalate => 4-Methyl-2-oxopentanoate. (2R,3S)-3-Isopropylmalate + NAD+ <=> 4-Methyl-2-oxopentanoate + CO2 + NADH + H+ (R10052, EC 1.1.1.85). Catalysed by 3-isopropylmalate dehydrogenase: leuB.
* L-Aspartate <=> Oxaloacetate. L-Aspartate + 2-Oxoglutarate <=> Oxaloacetate + L-Glutamate (R00355, EC 2.6.1.1). Catalysed by aspartate aminotransferase: aspC.
* L-Aspartate => L-Asparagine. ATP + L-Aspartate + Ammonia <=> AMP + Diphosphate + L-Asparagine (R00483, EC 6.3.1.1). Catalysed by aspartate--ammonia ligase: asnA (CH48_1677).
* L-Aspartate => L-Asparagine. ATP + L-Aspartate + L-Glutamine + H2O <=> AMP + Diphosphate + L-Asparagine + L-Glutamate (R00578, EC 6.3.5.4). Catalysed by asparagine synthase (glutamine-hydrolysing): asnB (CH48_2837).
* L-Glutamate => L-Glutamine. ATP + L-Glutamate + Ammonia <=> ADP + Orthophosphate + L-Glutamine (R00253, EC 6.3.1.2). Catalysed by glutamine synthetase: glnA (CH48_1710).
* L-Glutamine => L-Glutamate. 2 L-Glutamate + NADP+ <=> L-Glutamine + 2-Oxoglutarate + NADPH + H+ (R00114, EC 1.4.1.13). Catalysed by glutamate synthase (NADPH) large chain: CH48_2179; glutamate synthase (NADPH) small chain: CH48_2178.
* L-Threonine <=> Glycine. L-Threonine <=> Glycine + Acetaldehyde (R00751, EC 4.1.2.48). Catalysed by threonine aldolase: ltaE (CH48_149).
* Glycine <=> L-Serine. 5,10-Methylenetetrahydrofolate + Glycine + H2O <=> Tetrahydrofolate + L-Serine (R00945, EC 2.1.2.1). Catalysed by glycine hydroxymethyltransferase: CH48_563.
* L-Serine => Pyruvate. L-Serine <=> Pyruvate + Ammonia (R00220, EC 4.3.1.17, 4.3.1.19). Catalysed by L-serine dehydratase: CH48_173, CH48_4043; threonine dehydratase: ilvA, CH48_1629.
* 2-Oxoglutarate <=> L-Glutamate. L-Alanine + 2-Oxoglutarate <=> Pyruvate + L-Glutamate (R00258, EC 2.6.1.2). Catalysed by alanine-synthesizing transaminase: CH48_313.
* (S)-1-Pyrroline-5-carboxylate => L-Proline. L-Proline + NAD+ <=> (S)-1-Pyrroline-5-carboxylate + NADH + H+ (R01248, EC 1.5.1.2). Catalysed by pyrroline-5-carboxylate reductase: proC.
* O-Phospho-L-serine => L-Cysteine. O-Phospho-L-serine + Hydrogen sulfide <=> L-Cysteine + Orthophosphate (R07274, EC 2.5.1.47). Catalysed by cysteine synthase: CH48_2712, cysK.
* O-Acetyl-L-serine => S-Sulfo-L-cysteine. O-Acetyl-L-serine + Thiosulfate <=> S-Sulfo-L-cysteine + Acetate (R03132, EC 2.5.1.144). Catalysed by S-sulfo-L-cysteine synthase (O-acetyl-L-serine-dependent): cysM (CH48_423).
* L-Histidinol => L-Histidine. L-Histidinol + 2 NAD+ + H2O <=> L-Histidine + 2 NADH + 2 H+ (R01158, EC 1.1.1.23). Catalysed by histidinol dehydrogenase: hisD.
* L-Leucine <=> 4-Methyl-2-oxopentanoate. L-Leucine + 2-Oxoglutarate <=> 4-Methyl-2-oxopentanoate + L-Glutamate (R01090, EC 2.6.1.42). Catalysed by branched-chain amino acid aminotransferase: ilvE.

Modules complete in this genome:
* Valine/isoleucine biosynthesis, pyruvate => valine / 2-oxobutanoate => isoleucine (M00019)
* Serine biosynthesis, glycerate-3P => serine (M00020)
* Cysteine biosynthesis, serine => cysteine (M00021)
* Shikimate pathway, phosphoenolpyruvate + erythrose-4P => chorismate (M00022)
* Tryptophan biosynthesis, chorismate => tryptophan (M00023)
* Phenylalanine biosynthesis, chorismate => phenylpyruvate => phenylalanine (M00024)
* Tyrosine biosynthesis, chorismate => HPP => tyrosine (M00025)
* Histidine biosynthesis, PRPP => histidine (M00026)
* Ornithine biosynthesis, glutamate => ornithine (M00028)
* Cysteine biosynthesis, homocysteine + serine => cysteine (M00338)
* Citrate cycle, first carbon oxidation, oxaloacetate => 2-oxoglutarate (M00010)
* Glycolysis, core module involving three-carbon compounds (M00002)
* PRPP biosynthesis, ribose-5P => PRPP (M00005)
* Pentose phosphate pathway, non-oxidative phase, fructose-6P => ribose-5P (M00007)
* Proline biosynthesis, glutamate => proline (M00015)
* Lysine biosynthesis, succinyl-DAP pathway, aspartate => lysine (M00016)
* Methionine biosynthesis, aspartate => homoserine => methionine (M00017)
* Threonine biosynthesis, aspartate => homoserine => threonine (M00018)
* Isoleucine biosynthesis, threonine => 2-oxobutanoate => isoleucine (M00570)
* Leucine biosynthesis, 2-oxoisovalerate => 2-oxoisocaproate (M00432)
* Arginine biosynthesis, ornithine => arginine (M00844)
